One subsystem of AGORA2 Rahnella aquatilis HX2, a genome-scale metabolic model of Rahnella aquatilis HX2, version 2.01: 4 reactions and 6 genes.

1. Nitrogenase, EC 1.19.6.1
   16 ATP + 8 Reduced ferredoxin + 16 Water + 2 Nitrogen -> 16 ADP + 8 Oxidized ferredoxin + 2 Hydrogen + 12 proton + 4 Ammonium + 16 hydrogenphosphate  (cytosol)
   Genes: Q7S_RS25485 or Q7S_RS25490 or Q7S_RS25480

2. nitric oxide dioxygenase, EC 1.14.12.17
   Nicotinamide adenine dinucleotide - reduced + 2 Nitric oxide + 2 O2 -> proton + Nicotinamide adenine dinucleotide + 2 Nitrate  (cytosol)
   Genes: Q7S_RS20510 or Q7S_RS04950

3. nitric oxide dioxygenase, EC 1.14.12.17
   Nicotinamide adenine dinucleotide phosphate - reduced + 2 Nitric oxide + 2 O2 -> proton + Nicotinamide adenine dinucleotide phosphate + 2 Nitrate  (cytosol)
   Genes: Q7S_RS20510 or Q7S_RS04950

4. Ureidoglycolate hydrolase, EC 3.5.3.19
   Water + 2 proton + (-)-Ureidoglycolate -> Carbon dioxide + glyoxylate + 2 Ammonium  (cytosol)
   Genes: Q7S_RS01435

Genes: Q7S_RS25485, Q7S_RS25490, Q7S_RS25480, Q7S_RS20510, Q7S_RS04950, Q7S_RS01435

Subsystem: Nitrogen metabolism